Pathway: RNA polymerase - Streptococcus agalactiae GD201008-001 (serotype Ia)
KEGG pathway sgc03020
Organism: Streptococcus agalactiae GD201008-001 (serotype Ia) (Prokaryotes > Bacteria > Bacilli > Streptococcus)
Derived from the reference map by orthology, which does not show that the pathway is active here.
Class: Genetic Information Processing > Transcription

## Genes
* rpoA (A964_0083): DNA-directed RNA polymerase subunit alpha [K03040; EC 2.7.7.6]
* rpoB (A964_0174): DNA-directed RNA polymerase subunit beta [K03043; EC 2.7.7.6]
* rpoC (A964_0175): DNA-directed RNA polymerase subunit beta' [K03046; EC 2.7.7.6]
* rpoE (A964_0109): DNA-directed RNA polymerase subunit delta [K03048]
* rpoZ (A964_0321): DNA-directed RNA polymerase subunit omega [K03060; EC 2.7.7.6]
